Glycolysis / Gluconeogenesis in Coprococcus sp. ART55/1
Subsystem of Path2Models BMID000000142433, a genome-scale metabolic model of Coprococcus sp. ART55/1. It holds 31 reactions and 22 genes.
The model assigns no subsystems; reactions are grouped by the KEGG pathway of their KEGG reaction, so a group may be only a fragment of its pathway. Arrows are two-way because the pipeline did not curate directions.

reaction | equation | compartment | EC | gene rule | PMID
MNXR2184_i: D-fructose-1,6-bisphosphate D-glyceraldehyde-3-phosphate-lyase (glycerone-phosphate-forming) | D-fructofuranose 1,6-bisphosphate(4-) <-> D-glyceraldehyde 3-phosphate + glycerone phosphate | intracellular | 4.1.2.13 | CCU_19130 | -
MNXR39694_i: ATP:D-fructose-6-phosphate 1-phosphotransferase | H(+) + D-fructofuranose 1,6-bisphosphate(4-) + ADP <-> ATP + beta-D-fructofuranose 6-phosphate(2-) | intracellular | 2.7.1.11 | CCU_02030 or CCU_09480 or CCU_17580 | -
MNXR35757_i: alpha-D-Glucose 6-phosphate ketol-isomerase | beta-D-fructofuranose 6-phosphate(2-) <-> alpha-D-glucose 6-phosphate(2-) | intracellular | 5.3.1.9 | CCU_20470 | -
MNXR34277_i: alpha-D-Glucose 1-phosphate 1,6-phosphomutase | alpha-D-glucose 6-phosphate(2-) <-> alpha-D-glucose 1-phosphate(2-) | intracellular | 5.4.2.10, 5.4.2.2, 5.4.2.5, 5.4.2.6, 5.4.2.8 | CCU_19730 or CCU_22890 | -
MNXR6501_i: alpha-D-Glucose 6-phosphate ketol-isomerase | alpha-D-glucose 6-phosphate(2-) <-> beta-D-glucose 6-phosphate(2-) | intracellular | 5.1.3.15, 5.3.1.9 | CCU_20470 | -
MNXR31472_i: D-glucose-6-phosphate aldose-ketose-isomerase | beta-D-fructofuranose 6-phosphate(2-) <-> beta-D-glucose 6-phosphate(2-) | intracellular | 5.3.1.9 | CCU_20470 | -
MNXR5673_i: ATP:beta-D-glucose 6-phosphotransferase | H(+) + beta-D-glucose 6-phosphate(2-) + ADP <-> beta-D-glucose + ATP | intracellular | 2.7.1.1, 2.7.1.2 | CCU_03010 | -
MNXR14975_i: Polyphosphate:D-glucose 6-phosphotransferase | beta-D-glucose + an oligophosphate <-> an oligophosphate + beta-D-glucose 6-phosphate(2-) | intracellular | 2.7.1.63 | CCU_03010 | -
MNXR14977_i: Polyphosphate:D-glucose 6-phosphotransferase | an oligophosphate + alpha-D-glucose <-> an oligophosphate + alpha-D-glucose 6-phosphate(2-) | intracellular | 2.7.1.63 | CCU_03010 | -
MNXR14890_i: ATP:alpha-D-glucose 6-phosphotransferase | H(+) + alpha-D-glucose 6-phosphate(2-) + ADP <-> ATP + alpha-D-glucose | intracellular | 2.7.1.1, 2.7.1.2 | CCU_03010 | -
MNXR14892_i: alpha-D-Glucose 6-phosphate phosphohydrolase | H2O + alpha-D-glucose 6-phosphate(2-) <-> phosphate + alpha-D-glucose | intracellular | 3.1.3.9 | CCU_03010 | -
MNXR18584_i: ADP:D-glucose 6-phosphotransferase | H(+) + AMP + alpha-D-glucose 6-phosphate(2-) <-> ADP + alpha-D-glucose | intracellular | 2.7.1.147 | CCU_03010 | -
MNXR15930_i: Arbutin 6-phosphate glucohydrolase | H2O + arbutin 6-phosphate <-> hydroquinone + beta-D-glucose 6-phosphate(2-) | intracellular | 3.2.1.86 | CCU_12900 or CCU_13660 | -
MNXR54928_i: Salicin 6-phosphate glucohydrolase | H2O + salicin-6-phosphate <-> salicyl alcohol + beta-D-glucose 6-phosphate(2-) | intracellular | 3.2.1.86 | CCU_12900 or CCU_13660 | -
MNXR18585_i: ADP:D-glucose 6-phosphotransferase | H(+) + AMP + beta-D-glucose 6-phosphate(2-) <-> beta-D-glucose + ADP | intracellular | 2.7.1.147 | CCU_03010 | -
MNXR39683_i: D-Fructose-1,6-bisphosphate 1-phosphohydrolase | H2O + D-fructofuranose 1,6-bisphosphate(4-) <-> beta-D-fructofuranose 6-phosphate(2-) + phosphate | intracellular | 3.1.3.11 | CCU_02030 or CCU_09480 or CCU_17580 | -
MNXR39702_i: ADP:D-fructose-6-phosphate 1-phosphotransferase | H(+) + AMP + D-fructofuranose 1,6-bisphosphate(4-) <-> ADP + beta-D-fructofuranose 6-phosphate(2-) | intracellular | 2.7.1.146 | CCU_02030 or CCU_09480 or CCU_17580 | -
MNXR4189_i: ATP:3-phospho-D-glycerate 1-phosphotransferase | 3-phosphonato-D-glyceroyl phosphate(4-) + ADP <-> 3-phospho-D-glycerate + ATP | intracellular | 2.7.2.3 | CCU_27640 | -
MNXR4195_i: 2-Phospho-D-glycerate 2,3-phosphomutase | 3-phospho-D-glycerate <-> 2-phospho-D-glycerate | intracellular | 5.4.2.1, 5.4.2.4 | CCU_05000 or CCU_13360 or CCU_27570 | -
MNXR1898_i: 2-phospho-D-glycerate hydro-lyase (phosphoenolpyruvate-forming) | H2O + phosphoenolpyruvate <-> 2-phospho-D-glycerate | intracellular | 4.2.1.11 | CCU_09630 | -
MNXR4545_i: ATP:pyruvate 2-O-phosphotransferase | pyruvate + ATP <-> H(+) + ADP + phosphoenolpyruvate | intracellular | 2.7.1.40 | CCU_11290 | -
MNXR4383_i: ATP:oxaloacetate carboxy-lyase (transphosphorylating;phosphoenolpyruvate-forming) | CO(2) + ADP + phosphoenolpyruvate <-> ATP + oxaloacetate | intracellular | 4.1.1.49 | CCU_03280 | -
MNXR55831_i: GTP:oxaloacetate carboxy-lyase (adding GTP;phosphoenolpyruvate-forming) | H(+) + oxaloacetate + GTP <-> CO(2) + GDP(2-) + phosphoenolpyruvate | intracellular | 4.1.1.32 | CCU_03280 | -
MNXR56605_i: pyruvate:ferredoxin 2-oxidoreductase (CoA-acetylating) | H(+) + CO(2) + reduced ferredoxin + acetyl-CoA(4-) <-> CoA + oxidized ferredoxin + pyruvate | intracellular | 1.2.7.-, 1.2.7.1 | CCU_01480 or CCU_01490 or CCU_01500 | -
MNXR59103_i: pyruvate:thiamin diphosphate acetaldehydetransferase (decarboxylating) | H(+) + H(+) + pyruvate + Thiamine diphosphate <-> CO(2) + 2-Hydroxyethyl-ThPP | intracellular | 1.2.4.1, 2.2.1.6, 4.1.1.1 | CCU_26960 or CCU_01480 or CCU_01490 or CCU_01500 | -
MNXR59470_i: R03270 | H(+) + [Dihydrolipoyllysine-residue acetyltransferase] S-acetyldihydrolipoyllysine + Thiamine diphosphate <-> 2-Hydroxyethyl-ThPP + Enzyme N6-(lipoyl)lysine | intracellular | 1.2.4.1 | CCU_01480 or CCU_01490 or CCU_01500 | -
MNXR60456_i: enzyme N6-(dihydrolipoyl)lysine:NAD+ oxidoreductase | H(+) + NADH(2-) + Enzyme N6-(lipoyl)lysine <-> dihydrolipoylprotein + NAD(+) | intracellular | 1.8.1.4 | CCU_01480 or CCU_01490 or CCU_01500 | -
MNXR15075_i: acetyl-CoA:enzyme N6-(dihydrolipoyl)lysine S-acetyltransferase | dihydrolipoylprotein + acetyl-CoA(4-) <-> CoA + [Dihydrolipoyllysine-residue acetyltransferase] S-acetyldihydrolipoyllysine | intracellular | 2.3.1.12 | CCU_01480 or CCU_01490 or CCU_01500 | -
MNXR57656_i: ITP:oxaloacetate carboxy-lyase (adding ITP; phosphoenolpyruvate-forming) | H(+) + CO(2) + phosphoenolpyruvate + IDP <-> ITP(3-) + oxaloacetate | intracellular | 4.1.1.32, 4.1.1.49 | CCU_03280 | -
MNXR453_i: Acetate:CoA ligase (AMP-forming) | diphosphate(3-) + AMP + acetyl-CoA(4-) <-> CoA + acetate + ATP | intracellular | 6.2.1.1 | CCU_21250 | -
MNXR9724_i: Acetate:CoA ligase (ADP-forming) | CoA + acetate + ATP <-> acetyl-CoA(4-) + ADP + phosphate | intracellular | 6.2.1.13 | CCU_21250 | -